One subsystem of AGORA2 Parabacteroides distasonis CL03T12C09, a genome-scale metabolic model of Parabacteroides distasonis CL03T12C09, version 2.01: 11 reactions and 18 genes.
Reactions are grouped by the subsystem they have in other AGORA2 strains.

1. 2-oxosuccinamate amidohydrolase
   2-Oxosuccinamate + H2O ⇌ Ammonium + Oxaloacetate  (cytoplasm)
   Genes: HMPREF1075_RS01555

2. Aspartate Transaminase, EC 2.6.1.1
   2-Oxoglutarate + L-aspartate ⇌ L-glutamate + Oxaloacetate  (cytoplasm)
   Genes: 999416.3.1224.peg or 999416.3.1287.peg or 999416.3.2982.peg or 999416.3.393.peg

3. Alanine dehydrogenase (EC 1.4.1.1)
   L-alanine + H2O + NAD+ ⇌ H+ + NADH + Ammonium + Pyruvate  (cytoplasm)
   Genes: FQN59_RS06710 [WP_005860726.1] or WP_005855604.1 or HMPREF1075_RS04545 or HMPREF1075_RS17720

4. Alanine Racemase, EC 5.1.1.1
   L-alanine ⇌ D-alanine  (cytoplasm)
   Genes: 999416.3.3114.peg

5. D-alanine--D-alanine ligase (EC 6.3.2.4)
   2 D-alanine + ATP → ADP + D-Alanyl-D-alanine + H+ + phosphate  (cytoplasm)

6. Argininosuccinate Lyase, EC 4.3.2.1
   N(omega)-(L-Arginino)succinate ⇌ L-arginine + Fumarate  (cytoplasm)
   Genes: 999416.3.2692_25.peg or 999416.3.2722_26.peg

7. Argininosuccinate Synthase, EC 6.3.4.5
   L-aspartate + ATP + L-citrulline → AMP + N(omega)-(L-Arginino)succinate + H+ + Diphosphate  (cytoplasm)
   Genes: 999416.3.728_23.peg

8. Asparagine Synthase (Glutamine-Hydrolysing), EC 6.3.5.4
   L-aspartate + ATP + L-glutamine + H2O → AMP + L-asparagine + L-glutamate + H+ + Diphosphate  (cytoplasm)
   Genes: 999416.3.4239_11.peg

9. L-Asparagine Amidohydrolase / Cyanoamino Acid Metabolism / Nitrogen Metabolism Ec:3.5.1.1 Ec:3.5.1.38
   L-asparagine + H2O → L-aspartate + Ammonium  (cytoplasm)
   Genes: 999416.3.2292_16.peg

10. asparagine synthetase, EC 6.3.1.1
   L-aspartate + ATP + Ammonium → AMP + L-asparagine + H+ + Diphosphate  (cytoplasm)
   Genes: 999416.3.2697.peg

11. L-aspartase, EC 4.3.1.1
   L-aspartate → Fumarate + Ammonium  (cytoplasm)
   Genes: WP_005857834.1 or HMPREF1075_RS10025

Genes: HMPREF1075_RS01555, FQN59_RS06710, WP_005855604.1, HMPREF1075_RS04545, HMPREF1075_RS17720, 999416.3.3114.peg, 999416.3.2692_25.peg, 999416.3.2722_26.peg, 999416.3.728_23.peg, 999416.3.4239_11.peg, 999416.3.2697.peg, WP_005857834.1, HMPREF1075_RS10025, 999416.3.1224.peg, 999416.3.1287.peg, 999416.3.2982.peg, 999416.3.393.peg, 999416.3.2292_16.peg

Subsystem: Alanine and aspartate metabolism